A KEGG organism pathway
Organism: Burkholderia thailandensis MSMB59 (Prokaryotes > Bacteria > Betaproteobacteria > Burkholderia)
Genes are placed on KEGG's reference pathway by orthology. The organism may not use every step.
Only part of this genome's gene assignments is listed here.

## Genes
- ligA (BTHA_1861): DNA ligase (NAD+) [K01972; EC 6.5.1.2]
- dnaB (BTHA_2014): replicative DNA helicase [K02314; EC 5.6.2.3]
- dnaG (BTHA_4471): DNA primase [K02316; EC 2.7.7.101]
- polA (BTHA_4485): DNA polymerase I [K02335; EC 2.7.7.7]
- dnaE (BTHA_2929): DNA polymerase III subunit alpha [K02337; EC 2.7.7.7]
- dnaN (BTHA_520): DNA polymerase III subunit beta [K02338; EC 2.7.7.7]
- BTHA_3084: DNA polymerase III subunit chi [K02339; EC 2.7.7.7]
- holA (BTHA_997): DNA polymerase III subunit delta [K02340; EC 2.7.7.7]
- holB (BTHA_1988): DNA polymerase III subunit delta' [K02341; EC 2.7.7.7]
- BTHA_1381: DNA polymerase III subunit epsilon [K02342; EC 2.7.7.7]
- dnaQ (BTHA_2626): DNA polymerase III subunit epsilon [K02342; EC 2.7.7.7]
- dnaX (BTHA_2049): DNA polymerase III subunit gamma/tau [K02343; EC 2.7.7.7]
- ssb (BTHA_3483): single-strand DNA-binding protein [K03111]
- BTHA_2625: ribonuclease HI [K03469; EC 3.1.26.4]
- BTHA_1880: ribonuclease HII [K03470; EC 3.1.26.4]

This pathway is DNA replication - Burkholderia thailandensis MSMB59.
KEGG pathway btv03030
Class: Genetic Information Processing > Replication and repair
